A KEGG organism pathway
Organism: Citrobacter portucalensis (Prokaryotes > Bacteria > Enterobacteria > Citrobacter)
Genes are placed on KEGG's reference pathway by orthology. The organism may not use every step.

[Reaction sequence 1]
Step 1: Nitrate => Nitrite. Nitrite + Acceptor + H2O <=> Nitrate + Reduced acceptor (R00798, EC 1.7.99.-). Catalysed by nitrate reductase / nitrite oxidoreductase, alpha subunit: FOB25_22215, FOB25_23275; nitrate reductase / nitrite oxidoreductase, beta subunit: narH (FOB25_22220), narH (FOB25_23270); nitrate reductase gamma subunit: narI (FOB25_22230), narI (FOB25_23260); nitrate reductase (cytochrome): napA (FOB25_19160); nitrate reductase (cytochrome), electron transfer subunit: napB (FOB25_19175). Alternatively: Nitrate + Hydroquinone <=> Nitrite + Quinone + H2O (R09497, EC 1.7.5.1). Catalysed by nitrate reductase / nitrite oxidoreductase, alpha subunit: FOB25_22215, FOB25_23275; nitrate reductase / nitrite oxidoreductase, beta subunit: narH; nitrate reductase gamma subunit: narI. Alternatively: 2 Ferrocytochrome + Nitrate <=> 2 Ferricytochrome + Nitrite + H2O (R03071, EC 1.9.6.1). Catalysed by nitrate reductase (cytochrome): napA.
Step 2: Nitrite => Ammonia. Ammonia + 3 NAD+ + 2 H2O <=> Nitrite + 3 NADH + 3 H+ (R00787, EC 1.7.1.15, 1.7.1.4). Catalysed by nitrite reductase [NAD(P)H]: nirD (FOB25_22185); nitrite reductase (NADH) large subunit: FOB25_13150; nitrite reductase (NADH) small subunit: nirD (FOB25_13145). Alternatively: Ammonia + 2 H2O + 6 Ferricytochrome c <=> Nitrite + 6 Ferrocytochrome c + 6 H+ (R05712, EC 1.7.2.2). Catalysed by nitrite reductase (cytochrome c-552): nrfA (FOB25_09485).

Name of this pathway: Nitrogen cycle - Citrobacter portucalensis
KEGG pathway cpot01310
Class: Pathway map

[Modules complete in this genome]
- Assimilatory nitrate reduction, nitrate => ammonia (M00531)
- Dissimilatory nitrate reduction, nitrate => ammonia (M00530)
